# De Novo Triacylglycerol Biosynthesis TG(i-20:0/i-20:0/a-25:0) (SMP0164295)

Organism: Bos taurus
Category: Metabolite Pathway / Metabolic
Propagated by homology from SMP0040608

## Summary
A triglyceride (TG, triacylglycerol, TAG, or triacylglyceride) is an ester derived from glycerol and three fatty acids. Triglycerides are the main constituents of body fat in humans and other animals, as well as vegetable fat. They are also present in the blood to enable the bidirectional transference of adipose fat and blood glucose from the liver, and are a major component of human skin oils. (Wikipedia) De novo biosynthesis of triglycerides is also known as the phosphatidic acid pathway, and it is mainly associated with the liver and adipose tissue. All membrane-localized enzymes are coloured dark green in the image. First, dihydroxyacetone phosphate (or glycerone phosphate) from glycolysis is used by the cytosolic enzyme glycerol-3-phosphate dehydrogenase [NAD(+)] to synthesize sn-glycerol 3-phosphate. Second, the mitochondrial outer membrane enzyme glycerol-3-phosphate acyltransferase esterifies an acyl-group to the sn-1 position of sn-glycerol 3-phosphate to form 1-acyl-sn-glycerol 3-phosphate (lysophosphatidic acid or LPA). The next three steps are localized to the endoplasmic reticulum membrane. The enzyme 1-acyl-sn-glycerol-3-phosphate acyltransferase converts LPA into phosphatidic acid (1,2-diacyl-sn-glycerol 3-phosphate) by esterifying an acyl-group to the sn-2 position of the glycerol backbone. Next, magnesium-dependent phosphatidate phosphatase catalyzes the conversion of phosphatidic acid into diacylglycerol. Last, the enzyme diacylglycerol O-acyltransferase synthesizes triacylglycerol from diacylglycerol and a fatty acyl-CoA.

## Reactions among these elements
1. Dihydroxyacetone phosphate + NADH => Glycerol 3-phosphate + NAD; catalyst: Glycerol-3-phosphate dehydrogenase [NAD(+)], cytoplasmic (GPD1)
2. Isoeicosanoyl-CoA + Glycerol 3-phosphate => Coenzyme A + LysoPA(i-20:0/0:0); catalyst: Glycerol-3-phosphate acyltransferase (GNPAT)
3. LysoPA(i-20:0/0:0) + Isoeicosanoyl-CoA => Coenzyme A + PA(i-20:0/i-20:0); catalyst: 1-Acyl-sn-glycerol-3-phosphate acyltransferase (AGPAT1)
4. PA(i-20:0/i-20:0) + Water => DG(i-20:0/i-20:0/0:0) + Phosphate; catalyst: Phosphatidate phosphatase
5. DG(i-20:0/i-20:0/0:0) + Anteisopentacosanoyl-CoA => TG(i-20:0/i-20:0/a-25:0) + Coenzyme A; catalyst: Diacylglycerol O-acyltransferase

## Proteins
Glycerol-3-phosphate dehydrogenase [NAD(+)], cytoplasmic (GPD1, Q5EA88)

## Metabolites
Anteisopentacosanoyl-CoA; Coenzyme A; DG(i-20:0/i-20:0/0:0); Dihydroxyacetone phosphate; Glycerol 3-phosphate; Hydrogen Ion; Isoeicosanoyl-CoA; LysoPA(i-20:0/0:0); NAD; NADH; PA(i-20:0/i-20:0); Phosphate; TG(i-20:0/i-20:0/a-25:0); Water

## References
PMID 16305752, PMID 16276094, PMID 11860120, PMID 19393038, PMID 11827942, PMID 12077321